Model Exported from COBRA Toolbox (emilpaulitz/PCM): Starch and sucrose metabolism
Organism: an organism or community that the file does not name
51 reactions and 24 genes.

1. trehalose-6-phosphate phosphohydrolase, EC 3.1.3.12
   H2O, water + alpha,alpha'-Trehalose 6-phosphate + 0.447731 prot_standard → Orthophosphate + 2 H+, proton + alpha,alpha-Trehalose  (chloroplast)
   Note: Imported from aragem model, gpr from Uniprot

2. G1P adenylyltransferase, EC 2.7.7.27
   Adenosine 5-triphosphate + H+, proton + Glucose 1-phosphate + 0.208936 prot_G00184 + 0.227572 prot_G00627 → Diphosphate, Pyrophosphate + ADP-Glucose  (chloroplast)
   Genes: ATShahdara_1G14430 and ATShahdara_2G20910

3. UDPG pyrophosphorylase (reversible), EC 2.7.7.9
   Diphosphate, Pyrophosphate + UDP-Glucose + 0.0365105 prot_G00807 → Uridine triphosphate + H+, proton + Glucose 1-phosphate  (chloroplast)
   Genes: ATShahdara_3G51700

4. UDPG pyrophosphorylase, EC 2.7.7.9
   Uridine triphosphate + H+, proton + Glucose 1-phosphate + 0.0365105 prot_G00807 → Diphosphate, Pyrophosphate + UDP-Glucose  (chloroplast)
   Genes: ATShahdara_3G51700

5. UDP-glucose:glycogen 4-alpha-D-glucosyltransferase, EC 2.4.1.242
   UDP-Glucose + Starch, X+1 glucose units + 1.20881 prot_G00413 → Uridine diphosphate + H+, proton + Starch, X+2 glucose units  (chloroplast)
   Genes: ATShahdara_1G39350

6. UDP-glucose:D-fructose 2-alpha-D-glucosyltransferase (reversible), EC 2.4.1.13
   Uridine diphosphate + H+, proton + Sucrose + 0.647426 prot_Q00917 → UDP-Glucose + D-Fructose  (chloroplast)
   Genes: At5g49190
   Note: Evidence and GPR from Uniprot or BRENDA

7. UDP-glucose:glycogen 4-alpha-D-glucosyltransferase, EC 2.4.1.242
   UDP-Glucose + Starch, X+2 glucose units + 1.20881 prot_G00413 → Uridine diphosphate + H+, proton + Starch, X+3 glucose units  (chloroplast)
   Genes: ATShahdara_1G39350

8. G1P adenylyltransferase, EC 2.7.7.27
   Adenosine 5-triphosphate + H+, proton + Glucose 1-phosphate + 0.208936 prot_G00184 + 0.225373 prot_G01359 → Diphosphate, Pyrophosphate + ADP-Glucose  (chloroplast)
   Genes: ATShahdara_1G14430 and ATShahdara_5G26830

9. ADP-glucose glucose-1-phosphohydrolase, EC 3.6.1.21
   H2O, water + ADP-Glucose + 1.50063 prot_Q9SZ63 → Adenosine 5-monophosphate + 2 H+, proton + Glucose 1-phosphate  (chloroplast)
   Genes: At4g11980
   Note: Imported from aragem model, gpr from Uniprot

10. G1P adenylyltransferase, EC 2.7.7.27
   Adenosine 5-triphosphate + H+, proton + Glucose 1-phosphate + 0.227572 prot_G00627 + 0.220467 prot_G01442 → Diphosphate, Pyrophosphate + ADP-Glucose  (chloroplast)
   Genes: ATShahdara_2G20910 and ATShahdara_5G47300

11. starch synthase, EC 2.4.1.21
   H2O, water + ADP-Glucose + 0.0611186 prot_G00771 → Adenosine 5-diphosphate + H+, proton + Starch, X+1 glucose units  (chloroplast)
   Genes: ATShahdara_3G10200

12. G1P adenylyltransferase, EC 2.7.7.27
   Adenosine 5-triphosphate + H+, proton + Glucose 1-phosphate + 0.225373 prot_G01359 + 0.220467 prot_G01442 → Diphosphate, Pyrophosphate + ADP-Glucose  (chloroplast)
   Genes: ATShahdara_5G26830 and ATShahdara_5G47300

13. starch synthase, EC 2.4.1.21
   H2O, water + ADP-Glucose + 0.0825484 prot_G01208 → Adenosine 5-diphosphate + H+, proton + Starch, X+1 glucose units  (chloroplast)
   Genes: ATShahdara_4G25390

14. G1P adenylyltransferase, EC 2.7.7.27
   Adenosine 5-triphosphate + H+, proton + Glucose 1-phosphate + 0.208936 prot_G00184 + 0.268301 prot_P55230 → Diphosphate, Pyrophosphate + ADP-Glucose  (chloroplast)
   Genes: ATShahdara_1G14430 and At1g27680

15. starch synthase, EC 2.4.1.21
   H2O, water + ADP-Glucose + 0.0503045 prot_G01337 → Adenosine 5-diphosphate + H+, proton + Starch, X+1 glucose units  (chloroplast)
   Genes: ATShahdara_5G31070

16. G1P adenylyltransferase, EC 2.7.7.27
   Adenosine 5-triphosphate + H+, proton + Glucose 1-phosphate + 0.220467 prot_G01442 + 0.268301 prot_P55230 → Diphosphate, Pyrophosphate + ADP-Glucose  (chloroplast)
   Genes: ATShahdara_5G47300 and At1g27680

17. starch synthase, EC 2.4.1.21
   ADP-Glucose + Starch, X+1 glucose units + 0.0611186 prot_G00771 → Adenosine 5-diphosphate + H+, proton + Starch, X+2 glucose units  (chloroplast)
   Genes: ATShahdara_3G10200

18. ATP:D-fructose 6-phosphotransferase, EC 2.7.1.1, 2.7.1.4
   Adenosine 5-triphosphate + H+, proton + D-Fructose + 0.00129479 prot_Q9C524 → Adenosine 5-diphosphate + D-Fructose 6-phosphate  (chloroplast)
   Genes: At1g66430

19. UDP-glucose:D-fructose-6-phosphate 2-alpha-D-glucosyltransferase, EC 2.4.1.14
   UDP-Glucose + D-Fructose 6-phosphate + 0.447731 prot_standard → Uridine diphosphate + H+, proton + Sucrose 6'-phosphate  (chloroplast)
   Note: Evidence and GPR from Uniprot or BRENDA

20. alpha-D-glucose 1,6-phosphomutase, EC 5.4.2.2
   2 H+, proton + Glucose 1-phosphate + 0.11664 prot_G01312 → D-Glucose 6-phosphate  (chloroplast)
   Genes: ATShahdara_5G50650

21. D-glucose-6-phosphate aldose-ketose-isomerase, EC 5.3.1.9
   D-Glucose 6-phosphate + 0.00562206 prot_G01081 → D-Fructose 6-phosphate  (chloroplast)
   Genes: ATShahdara_4G31530

22. D-glucose-6-phosphate aldose-ketose-isomerase (reversible), EC 5.3.1.9
   D-Fructose 6-phosphate + 0.0239154 prot_G01081 → D-Glucose 6-phosphate  (chloroplast)
   Genes: ATShahdara_4G31530

23. alpha-D-glucose 1,6-phosphomutase (reversible), EC 5.4.2.2
   D-Glucose 6-phosphate + 0.0395638 prot_G01312 → 2 H+, proton + Glucose 1-phosphate  (chloroplast)
   Genes: ATShahdara_5G50650

24. Phosphoglucomutase (reversible), EC 5.4.2.2
   Glucose 1-phosphate + 0.11664 prot_G01312 → beta-D-glucose 6-phosphate  (chloroplast)
   Genes: ATShahdara_5G50650

25. Phosphoglucomutase, EC 5.4.2.2
   beta-D-glucose 6-phosphate + 0.0395638 prot_G01312 → Glucose 1-phosphate  (chloroplast)
   Genes: ATShahdara_5G50650

26. 1,4-alpha-D-Glucan:orthophosphate alpha-D-glucosyltransferase (reversible), EC 3.2.1.1, 2.4.1.1
   Glucose 1-phosphate + Starch, X+2 glucose units + 0.177663 prot_G00018 → Orthophosphate + Starch, X+3 glucose units  (chloroplast)
   Genes: ATShahdara_1G62370

27. disproportionating enzyme, EC 2.4.1.25
   2 Starch, X+3 glucose units + 0.0258515 prot_G01377 → Glucose + Starch, X+5 glucose units  (chloroplast)
   Genes: ATShahdara_5G63350

28. amylase, EC 3.2.1.1, 3.2.1.2
   H2O, water + Starch, X+5 glucose units + 0.0181827 prot_G00018 + 0.0115896 prot_G00672 → Maltose + Starch, X+3 glucose units  (chloroplast)
   Genes: ATShahdara_1G62370 and ATShahdara_3G33180

29. disproportionating enzyme, EC 2.4.1.25
   Maltose + Starch, X+1 glucose units + 11.5338 prot_G01377 → Glucose + Starch, X+2 glucose units  (chloroplast)
   Genes: ATShahdara_5G63350

30. disproportionating enzyme, EC 2.4.1.25
   Maltose + Starch, X+2 glucose units + 11.5338 prot_G01377 → Glucose + Starch, X+3 glucose units  (chloroplast)
   Genes: ATShahdara_5G63350

31. 1,4-alpha-D-Glucan:orthophosphate alpha-D-glucosyltransferase, EC 3.2.1.1, 2.4.1.1
   Orthophosphate + Starch, X+3 glucose units + 0.272847 prot_G00018 → Glucose 1-phosphate + Starch, X+2 glucose units  (chloroplast)
   Genes: ATShahdara_1G62370

32. (starch) phosphorylase, EC 3.2.1.1, 2.4.1.1
   Orthophosphate + Starch, X+2 glucose units + 0.272847 prot_G00018 + 0.309883 prot_Q9SD76 → Glucose 1-phosphate + Starch, X+1 glucose units  (chloroplast)
   Genes: ATShahdara_1G62370 and At3g46970

33. starch synthase, EC 2.4.1.21
   ADP-Glucose + Starch, X+1 glucose units + 0.0825484 prot_G01208 → Adenosine 5-diphosphate + H+, proton + Starch, X+2 glucose units  (chloroplast)
   Genes: ATShahdara_4G25390

34. starch synthase, EC 2.4.1.21
   ADP-Glucose + Starch, X+2 glucose units + 0.0611186 prot_G00771 → Adenosine 5-diphosphate + H+, proton + Starch, X+3 glucose units  (chloroplast)
   Genes: ATShahdara_3G10200

35. amylase, EC 3.2.1.1, 3.2.1.2
   H2O, water + Starch, X+3 glucose units + 0.0181827 prot_G00018 + 0.0115896 prot_G00672 → Maltose + Starch, X+1 glucose units  (chloroplast)
   Genes: ATShahdara_1G62370 and ATShahdara_3G33180

36. starch synthase, EC 2.4.1.21
   ADP-Glucose + Starch, X+1 glucose units + 0.0503045 prot_G01337 → Adenosine 5-diphosphate + H+, proton + Starch, X+2 glucose units  (chloroplast)
   Genes: ATShahdara_5G31070

37. starch synthase, EC 2.4.1.21
   ADP-Glucose + Starch, X+2 glucose units + 0.0825484 prot_G01208 → Adenosine 5-diphosphate + H+, proton + Starch, X+3 glucose units  (chloroplast)
   Genes: ATShahdara_4G25390

38. amylase, EC 3.2.1.1, 3.2.1.2
   H2O, water + Starch, X+3 glucose units + 0.0181827 prot_G00018 + 0.0112031 prot_G01116 → Maltose + Starch, X+1 glucose units  (chloroplast)
   Genes: ATShahdara_1G62370 and ATShahdara_4G10560

39. amylase, EC 3.2.1.1, 3.2.1.2
   H2O, water + Starch, X+3 glucose units + 0.0181827 prot_G00018 + 0.0144462 prot_Q8L762 → Maltose + Starch, X+1 glucose units  (chloroplast)
   Genes: ATShahdara_1G62370 and At2g32290

40. amylase, EC 3.2.1.1, 3.2.1.2
   H2O, water + Starch, X+3 glucose units + 0.0181827 prot_G00018 + 0.0121664 prot_P25853 → Maltose + Starch, X+1 glucose units  (chloroplast)
   Genes: ATShahdara_1G62370 and At4g15210

41. amylase, EC 3.2.1.1, 3.2.1.2
   H2O, water + Starch, X+3 glucose units + 0.0181827 prot_G00018 + 0.0133145 prot_O23553 → Maltose + Starch, X+1 glucose units  (chloroplast)
   Genes: ATShahdara_1G62370 and At4g17090

42. amylase, EC 3.2.1.1, 3.2.1.2
   H2O, water + Starch, X+3 glucose units + 0.0181827 prot_G00018 + 0.0126478 prot_Q8VYW2 → Maltose + Starch, X+1 glucose units  (chloroplast)
   Genes: ATShahdara_1G62370 and At5g18670

43. starch synthase, EC 2.4.1.21
   ADP-Glucose + Starch, X+2 glucose units + 0.0503045 prot_G01337 → Adenosine 5-diphosphate + H+, proton + Starch, X+3 glucose units  (chloroplast)
   Genes: ATShahdara_5G31070

44. amylase, EC 3.2.1.1, 3.2.1.2
   H2O, water + Starch, X+5 glucose units + 0.0181827 prot_G00018 + 0.0112031 prot_G01116 → Maltose + Starch, X+3 glucose units  (chloroplast)
   Genes: ATShahdara_1G62370 and ATShahdara_4G10560

45. amylase, EC 3.2.1.1, 3.2.1.2
   H2O, water + Starch, X+5 glucose units + 0.0181827 prot_G00018 + 0.0144462 prot_Q8L762 → Maltose + Starch, X+3 glucose units  (chloroplast)
   Genes: ATShahdara_1G62370 and At2g32290

46. amylase, EC 3.2.1.1, 3.2.1.2
   H2O, water + Starch, X+5 glucose units + 0.0181827 prot_G00018 + 0.0121664 prot_P25853 → Maltose + Starch, X+3 glucose units  (chloroplast)
   Genes: ATShahdara_1G62370 and At4g15210

47. amylase, EC 3.2.1.1, 3.2.1.2
   H2O, water + Starch, X+5 glucose units + 0.0181827 prot_G00018 + 0.0133145 prot_O23553 → Maltose + Starch, X+3 glucose units  (chloroplast)
   Genes: ATShahdara_1G62370 and At4g17090

48. amylase, EC 3.2.1.1, 3.2.1.2
   H2O, water + Starch, X+5 glucose units + 0.0181827 prot_G00018 + 0.0126478 prot_Q8VYW2 → Maltose + Starch, X+3 glucose units  (chloroplast)
   Genes: ATShahdara_1G62370 and At5g18670

49. sucrose-6F-phosphate phosphohydrolase, EC 3.1.3.24
   H2O, water + Sucrose 6'-phosphate + 0.447731 prot_standard → Orthophosphate + 2 H+, proton + Sucrose  (chloroplast)
   Note: Evidence and GPR from Uniprot or BRENDA

50. sucrose glucohydrolase, EC 3.2.1.10, 3.2.1.20, 3.2.1.26, 3.2.1.48
   H2O, water + Sucrose + 0.447731 prot_standard → Glucose + D-Fructose  (chloroplast)
   Note: Evidence and GPR from Uniprot or BRENDA

51. UDP-glucose:D-fructose 2-alpha-D-glucosyltransferase, EC 2.4.1.13
   UDP-Glucose + D-Fructose + 0.647426 prot_Q00917 → Uridine diphosphate + H+, proton + Sucrose  (chloroplast)
   Genes: At5g49190
   Note: Evidence and GPR from Uniprot or BRENDA

Genes: ATShahdara_1G14430, ATShahdara_2G20910, ATShahdara_5G26830, ATShahdara_5G47300, At1g27680, ATShahdara_5G63350, ATShahdara_5G50650, ATShahdara_1G39350, At1g66430, ATShahdara_4G31530, At5g49190, At4g11980, ATShahdara_1G62370, At3g46970, ATShahdara_3G10200, ATShahdara_4G25390, ATShahdara_5G31070, ATShahdara_3G51700, ATShahdara_3G33180, ATShahdara_4G10560, At2g32290, At4g15210, At4g17090, At5g18670